One subsystem of Model Exported from COBRA Toolbox (emilpaulitz/PCM), a genome-scale metabolic model of an organism or community that the file does not name: 7 reactions and 14 genes.

1. 5-methyltetrahydropteroyltri-L-glutamate:L-selenohomocysteine Se-methyltransferase, EC 2.1.1.14
   5-Methyltetrahydropteroyltri-L-glutamate + Selenohomocysteine → Tetrahydropteroyltri-L-glutamate + L-Selenomethionine  (chloroplast)
   Genes: LOC115718912 or lcl_NC_044375.1_prot_XP_030503589.1_772 or lcl_NC_044376.1_prot_XP_030507611.1_2493 or lcl_NC_044376.1_prot_XP_030507612.1_2494

2. hydrogen selenide:NADP+ oxidoreductase, EC 1.8.1.9
   3 NADPH + 5 H+, proton + Selenite → 3 H2O, water + 3 NADP+ + Hydrogen selenide  (chloroplast)
   Genes: LOC115711336 or lcl_NC_044372.1_prot_XP_030495534.1_2682

3. Hydrogen-sulfide:ferredoxin oxidoreductase, EC 1.8.7.1
   3 H2O, water + 6 Oxidized ferredoxin + Hydrogen selenide ⇌ 8 H+, proton + 6 Reduced ferredoxin + Selenite  (chloroplast)
   Genes: LOC115718790

4. L-selenocysteine selenide-lyase (L-alanine-forming), EC 4.4.1.16
   NADH + H+, proton + L-Selenocysteine ⇌ NAD+ + L-Alanine + Hydrogen selenide  (chloroplast)
   Genes: lcl_NC_044375.1_prot_XP_030505767.1_1484

5. O3-Acetyl-L-serine acetate-lyase (adding hydrogen sulfide), EC 2.5.1.47
   O-Acetyl-L-serine + Hydrogen selenide → Acetate + H+, proton + L-Selenocysteine  (chloroplast)
   Genes: LOC115708041 or LOC115721776 or lcl_NC_044371.1_prot_XP_030492067.1_5132

6. ATP:selenate adenylyltransferase, EC 2.7.7.4
   Adenosine 5-triphosphate + H+, proton + Selenate → Diphosphate, Pyrophosphate + Adenylyl selenate  (chloroplast)
   Genes: LOC115701777 or LOC115722121 or lcl_NC_044376.1_prot_XP_030507105.1_1674
   Note: Imported from aragem model, gpr from Uniprot

7. methaneselenol:NADP+ oxidoreductase, EC 1.8.1.9
   2 NADPH + 2 H+, proton + Methylselenic acid ⇌ 2 H2O, water + 2 NADP+ + Methaneselenol  (chloroplast)
   Genes: LOC115711336 or lcl_NC_044372.1_prot_XP_030495534.1_2682

Subsystem: Selenocompound metabolism